One subsystem of Path2Models BMID000000141347, a genome-scale metabolic model of Idiomarina loihiensis (strain ATCC BAA-735 / DSM 15497 / L2-TR): 19 reactions and 25 genes.
The model assigns no subsystems; reactions are grouped by the KEGG pathway of their KEGG reaction, so a group may be only a fragment of its pathway. Arrows are two-way because the pipeline did not curate directions.

1. 4-imidazolone-5-propanoate amidohydrolase, EC 3.5.2.7
   H(+) + H2O + 4-Imidazolone-5-propanoate <=> H(+) + N-formimidoyl-L-glutamate(1-)  (intracellular)
   Genes: hutI [IL2453] or MetaCyc_GI0U_2469_MONOMER

2. N-Formimino-L-glutamate iminohydrolase, EC 3.5.3.13
   H2O + N-formimidoyl-L-glutamate(1-) <=> N-formyl-L-glutamate(2-) + NH4(+)  (intracellular)

3. N-Formyl-L-glutamate amidohydrolase, EC 3.5.1.68
   formate + L-glutamate <=> N-formyl-L-glutamate(2-) + H2O  (intracellular)

4. L-histidine ammonia-lyase (urocanate-forming), EC 4.3.1.3
   NH4(+) + trans-urocanate <=> L-histidine zwitterion  (intracellular)
   Genes: IL_RS00680 [IL0134] or hutH [IL2450] or MetaCyc_GI0U_135_MONOMER or MetaCyc_GI0U_2466_MONOMER

5. L-histidinal:NAD+ oxidoreductase, EC 1.1.1.23
   H2O + L-histidinal + NAD(+) <=> 2 H(+) + NADH(2-) + L-histidine zwitterion  (intracellular)
   Genes: hisD [IL1835] or MetaCyc_GI0U_1845_MONOMER

6. Imidazole acetaldehyde:NAD+ oxidoreductase, EC 1.2.1.3
   2 H(+) + NADH(2-) + imidazole-4-acetate <=> imidazole-4-acetaldehyde + H2O + NAD(+)  (intracellular)
   Genes: IL_RS10245 [IL1993] or MetaCyc_GI0U_73_MONOMER or MetaCyc_GI0U_2007_MONOMER

7. L-Histidinol:NAD+ oxidoreductase, EC 1.1.1.23
   H(+) + NADH(2-) + L-histidinal <=> L-histidinol(1+) + NAD(+)  (intracellular)
   Genes: hisD [IL1835] or MetaCyc_GI0U_1845_MONOMER

8. L-Histidinol-phosphate phosphohydrolase, EC 3.1.3.15
   L-histidinol(1+) + phosphate <=> L-histidinol phosphate(1-) + H2O  (intracellular)
   Genes: hisB [IL1837] or MetaCyc_GI0U_1847_MONOMER

9. 5-Amino-2-oxopentanoate:2-oxoglutarate aminotransferase, EC 2.6.1.9
   3-(imidazol-4-yl)-2-oxopropyl phosphate(2-) + L-glutamate <=> L-histidinol phosphate(1-) + 2-oxoglutarate  (intracellular)
   Genes: hisC [IL1358] or hisC [IL1836] or MetaCyc_GI0U_1367_MONOMER

10. R00270
   H(+) + H2O + 4-oxoglutaramate <=> H(+) + NH4(+) + 2-oxoglutarate  (intracellular)

11. N-Formimino-L-glutamate formiminohydrolase, EC 3.5.3.8
   H2O + N-formimidoyl-L-glutamate(1-) <=> formamide + L-glutamate  (intracellular)

12. R04558, EC 2.4.2.-, 4.1.3.-
   H(+) + D-erythro-1-(imidazol-4-yl)glycerol 3-phosphate(2-) + 5-amino-1-(5-phospho-D-ribosyl)imidazole-4-carboxamide(2-) + L-glutamate <=> 5-[(5-phospho-1-deoxy-D-ribulos-1-ylimino)methylamino]-1-(5-phospho-D-ribosyl)imidazole-4-carboxamide + L-glutamine zwitterion  (intracellular)
   Genes: hisF [IL1840] or hisH [IL1838] or MetaCyc_GI0U_1850_MONOMER

13. N-(5'-Phospho-D-ribosylformimino)-5-amino-1- (5''-phospho-D-ribosyl)-4-imidazolecarboxamide ketol-isomerase, EC 5.3.1.16
   1-(5-phospho-D-ribosyl)-5-[(5-phospho-D-ribosylamino)methylideneamino]imidazole-4-carboxamide(4-) <=> 5-[(5-phospho-1-deoxy-D-ribulos-1-ylimino)methylamino]-1-(5-phospho-D-ribosyl)imidazole-4-carboxamide  (intracellular)
   Genes: hisA [IL1839]

14. 4,5-Dihydro-4-oxo-5-imidazolepropanoate hydro-lyase, EC 4.2.1.49
   H(+) + 4-Imidazolone-5-propanoate <=> H(+) + H2O + trans-urocanate  (intracellular)
   Genes: hutU [IL2451] or MetaCyc_GI0U_2467_MONOMER

15. 1-(5-phospho-D-ribosyl)-ATP:diphosphate phospho-alpha-D-ribosyl-transferase, EC 2.4.2.17
   ATP + 5-phosphoribosyl diphosphate <=> diphosphate(3-) + 1-(5-phospho-D-ribosyl)-ATP  (intracellular)
   Genes: hisG [IL1834] or MetaCyc_GI0U_1844_MONOMER

16. Phosphoribosyl-ATP pyrophosphohydrolase, EC 3.6.1.31
   H(+) + diphosphate(3-) + 1-(5-phosphoribosyl)-5'-AMP <=> 1-(5-phospho-D-ribosyl)-ATP + H2O  (intracellular)
   Genes: hisIE [IL1841]

17. D-erythro-1-(Imidazol-4-yl)glycerol 3-phosphate hydro-lyase, EC 4.2.1.19
   3-(imidazol-4-yl)-2-oxopropyl phosphate(2-) + H2O <=> D-erythro-1-(imidazol-4-yl)glycerol 3-phosphate(2-)  (intracellular)
   Genes: hisB [IL1837]

18. 1-(5-phospho-D-ribosyl)-AMP 1,6-hydrolase, EC 3.5.4.19
   1-(5-phospho-D-ribosyl)-5-[(5-phospho-D-ribosylamino)methylideneamino]imidazole-4-carboxamide(4-) <=> 1-(5-phosphoribosyl)-5'-AMP + H2O  (intracellular)
   Genes: hisIE [IL1841] or MetaCyc_GI0U_1851_MONOMER

19. R04282
   H(+) + H2O + 4-Imidazolone-5-propanoate <=> H(+) + formyl-isoglutamine  (intracellular)

Subsystem: Histidine metabolism